glutathione-glutaredoxin redox reactions in an organism or community that the file does not name
Subsystem of azospira_genomic (mishakula-group/community_sampling), a genome-scale metabolic model of an organism or community that the file does not name. It holds 3 reactions and 1 gene.
The model file names no subsystems; reactions are grouped by the subsystem or pathway that their identifiers have in BiGG, VMH, KEGG or MetaCyc, so a group may be only a fragment of its pathway.

- 2 GSH0 [oryzae_c] + Insulin0 [oryzae_c] + 0.01 oryzae_rxn06256_oryzae_c0_oryzae_c upper bound [fraction_reaction] <=> Oxidized glutathione0 [oryzae_c] + Insulin dithiol0 [oryzae_c] + 0.01 oryzae_rxn06256_oryzae_c0_oryzae_c lower bound [fraction_reaction]. Glutathione:protein-disulfide oxidoreductase (EC 1.8.4.2), encoded by oryzae_NC_016616_1_627403_625586.
- Oxidized glutathione0 [oryzae_c] + Protein dithiol0 [oryzae_c] + 0.01 oryzae_GTHPDSOR_oryzae_c upper bound [fraction_reaction] <=> 2 GSH0 [oryzae_c] + Protein disulfide0 [oryzae_c] + 0.01 oryzae_GTHPDSOR_oryzae_c lower bound [fraction_reaction]. glutathione:protein-disulfide oxidoreductase (EC 1.8.4.2), encoded by oryzae_NC_016616_1_627403_625586.
- 2 GSH0 [oryzae_c] + glutaredoxin (oxidized)0 [oryzae_c] + 0.01 oryzae_rxn08670_oryzae_c0_oryzae_c upper bound [fraction_reaction] <=> Oxidized glutathione0 [oryzae_c] + glutaredoxin (reduced)0 [oryzae_c] + 0.01 oryzae_rxn08670_oryzae_c0_oryzae_c lower bound [fraction_reaction]. glutaredoxin reductase (EC 1.8.4.2), encoded by oryzae_NC_016616_1_627403_625586.